filtered-Reactions.tbl (DriesClose/Validation-PaRMMoSaHN): pyrimidine deoxyribonucleotides de novo biosynthesis III
Organism: an organism or community that the file does not name
36 reactions and 21 genes.

1. ATP phosphohydrolase (protein-secreting) (rxn00062_c0), EC 7.1.2.2, 3.6.3.14
   H2O + ATP => Phosphate + H+ + ADP  (cytosol)
   Genes: (EABAIN_09625 and EABAIN_09635) or EABAIN_01505 or EABAIN_01510 or EABAIN_01770 or EABAIN_01775 or EABAIN_03870 or EABAIN_03895 or EABAIN_05365 or EABAIN_05520 or EABAIN_06840 or EABAIN_06845 or EABAIN_09280 or EABAIN_09285 or EABAIN_09605 or EABAIN_09790

2. NAD+ phosphohydrolase (rxn00076_c0), EC 3.6.1.23, 3.6.1.9, 3.6.1.19
   H2O + NAD => 2 H+ + AMP + Nicotinamide ribonucleotide  (cytosol)
   Genes: EABAIN_01070

3. UTP phosphohydrolase (rxn00120_c0), EC 3.6.1.15
   H2O + UTP => Phosphate + H+ + UDP  (cytosol)
   Genes: EABAIN_05520

4. FAD nucleotidohydrolase (rxn00121_c0), EC 3.6.1.23, 3.6.1.9, 3.6.1.19
   H2O + FAD => 2 H+ + AMP + FMN  (cytosol)
   Genes: EABAIN_01070

5. UDP-glucose glucophosphohydrolase (rxn00212_c0), EC 3.6.1.23, 3.6.1.9, 3.6.1.19
   H2O + UDP-glucose => 2 H+ + UMP + Glucose-1-phosphate  (cytosol)
   Genes: EABAIN_01070

6. GTP phosphohydrolase (vesicle-releasing) (rxn00241_c0), EC 3.6.1.15
   H2O + GTP => Phosphate + H+ + GDP  (cytosol)
   Genes: EABAIN_05520

7. GTP diphosphohydrolase (diphosphate-forming) (rxn00301_c0), EC 3.6.1.23, 3.6.1.9, 3.6.1.19
   H2O + GTP => PPi + 2 H+ + GMP  (cytosol)
   Genes: EABAIN_01070

8. 3'-phosphoadenylyl-sulfate sulfohydrolase (rxn00359_c0), EC 3.6.1.23, 3.6.1.9, 3.6.1.19
   H2O + 3-phosphoadenylylsulfate => 2 H+ + Adenosine 3-5-bisphosphate + Sulfate  (cytosol)
   Genes: EABAIN_01070

9. CTP phosphohydrolase (rxn00408_c0), EC 3.6.1.15
   H2O + CTP => Phosphate + H+ + CDP  (cytosol)
   Genes: EABAIN_05520

10. 2'-Deoxycytidine diphosphate:oxidized-thioredoxin 2'-oxidoreductase (rxn06076_c0), EC 1.17.4.1
   CDP + trdrd => H2O + dCDP + trdox  (cytosol)
   Genes: EABAIN_05545 and EABAIN_05550

11. 2'-Deoxyribonucleoside diphosphate:oxidized-thioredoxin 2'-oxidoreductase (rxn06641_c0), EC 1.17.4.1
   H2O + trdox + 2'-Deoxyribonucleoside diphosphate <=> trdrd + Ribonucleoside diphosphate  (cytosol)
   Genes: EABAIN_05545 and EABAIN_05550

12. 2'-Deoxyadenosine 5'-diphosphate:oxidized-thioredoxin 2'-oxidoreductase (rxn05231_c0), EC 1.17.4.1
   ADP + trdrd => H2O + dADP + trdox  (cytosol)
   Genes: EABAIN_05545 and EABAIN_05550

13. 2'-Deoxyguanosine 5'-diphosphate:oxidized-thioredoxin 2'-oxidoreductase (rxn05233_c0), EC 1.17.4.1
   GDP + trdrd => H2O + dGDP + trdox  (cytosol)
   Genes: EABAIN_05545 and EABAIN_05550

14. 2'-Deoxyuridine 5'-diphosphate:oxidized-thioredoxin 2'-oxidoreductase (rxn06075_c0), EC 1.17.4.1
   UDP + trdrd => H2O + dUDP + trdox  (cytosol)
   Genes: EABAIN_05545 and EABAIN_05550

15. ATP:dUMP phosphotransferase (rxn01517_c0), EC 2.7.4.12, 2.7.4.13, 2.7.4.9
   H+ + ATP + dUMP <=> ADP + dUDP  (cytosol)
   Genes: EABAIN_02195

16. Thiamin diphosphate phosphohydrolase (rxn00436_c0), EC 3.6.1.15
   H2O + TPP => Phosphate + 2 H+ + Thiamine phosphate  (cytosol)
   Genes: EABAIN_05520

17. Uridine triphosphate pyrophosphohydrolase (rxn00463_c0), EC 3.6.1.23, 3.6.1.9, 3.6.1.19
   H2O + UTP => PPi + 2 H+ + UMP  (cytosol)
   Genes: EABAIN_01070

18. ITP phosphohydrolase (rxn00513_c0), EC 3.6.1.15
   H2O + ITP => Phosphate + H+ + IDP  (cytosol)
   Genes: EABAIN_05520

19. Inosine 5'-triphosphate pyrophosphohydrolase (rxn00514_c0), EC 3.6.1.23, 3.6.1.9, 3.6.1.19
   H2O + ITP => PPi + 2 H+ + IMP  (cytosol)
   Genes: EABAIN_01070

20. 2'-Deoxyguanosine 5'-triphosphate diphosphohydrolase (rxn01351_c0), EC 3.6.1.23, 3.6.1.9, 3.6.1.19
   H2O + dGTP => PPi + 2 H+ + dGMP  (cytosol)
   Genes: EABAIN_01070

21. ATP:dTMP phosphotransferase (rxn01513_c0), EC 2.7.4.12, 2.7.4.13, 2.7.4.9
   H+ + ATP + dTMP <=> ADP + dTDP  (cytosol)
   Genes: EABAIN_02195 or EABAIN_10615

22. dUTP nucleotidohydrolase (rxn01519_c0), EC 3.6.1.23, 3.6.1.9, 3.6.1.19
   H2O + dUTP => PPi + 2 H+ + dUMP  (cytosol)
   Genes: EABAIN_01070

23. NTP phosphohydrolase (rxn01666_c0), EC 3.6.1.15
   H2O + NTP => Phosphate + H+ + NDP  (cytosol)
   Genes: EABAIN_05520

24. dUTP nucleotidohydrolase (rxn01677_c0), EC 3.6.1.15
   H2O + dUTP => Phosphate + H+ + dUDP  (cytosol)
   Genes: EABAIN_05520

25. XTP pyrophosphohydrolase (rxn01962_c0), EC 3.6.1.23, 3.6.1.9, 3.6.1.19
   H2O + XTP => PPi + 2 H+ + XMP  (cytosol)
   Genes: EABAIN_01070

26. Deamino-NAD+ nucleotidohydrolase (rxn02154_c0), EC 3.6.1.23, 3.6.1.9, 3.6.1.19
   H2O + Deamido-NAD => 2 H+ + AMP + Nicotinate ribonucleotide  (cytosol)
   Genes: EABAIN_01070

27. Dephospho-CoA nucleotidohydrolase (rxn02176_c0), EC 3.6.1.23, 3.6.1.9, 3.6.1.19
   H2O + Dephospho-CoA => 2 H+ + AMP + Phosphopantetheine  (cytosol)
   Genes: EABAIN_01070

28. 2'-Deoxyinosine-5'-triphosphate pyrophosphohydrolase (rxn02518_c0), EC 3.6.1.23, 3.6.1.9, 3.6.1.19
   H2O + dITP => PPi + 2 H+ + dIMP  (cytosol)
   Genes: EABAIN_01070

29. Dinucleotide nucleotidohydrolase (rxn05763_c0), EC 3.6.1.23, 3.6.1.9, 3.6.1.19
   H2O + Dinucleotide => 2 Mononucleotide  (cytosol)
   Genes: EABAIN_01070

30. nucleoside-triphosphatase (dITP) (rxn09011_c0), EC 3.6.1.15
   H2O + dITP => Phosphate + H+ + dIDP  (cytosol)
   Genes: EABAIN_05520

31. nucleoside-triphosphatase (XTP) (rxn09012_c0), EC 3.6.1.15
   H2O + XTP => Phosphate + H+ + XDP  (cytosol)
   Genes: EABAIN_05520

32. nucleoside triphosphate phosphohydrolase (rxn09516_c0), EC 3.6.1.15
   H2O + dGTP => Phosphate + H+ + dGDP  (cytosol)
   Genes: EABAIN_05520

33. nucleoside triphosphate phosphohydrolase (rxn10583_c0), EC 3.6.1.15
   H2O + dATP => Phosphate + H+ + dADP  (cytosol)
   Genes: EABAIN_05520

34. nucleoside triphosphate phosphohydrolase (rxn10584_c0), EC 3.6.1.15
   H2O + dCTP => Phosphate + H+ + dCDP  (cytosol)
   Genes: EABAIN_05520

35. inosine triphosphate pyrophosphatase (rxn11771_c0), EC 3.6.1.23, 3.6.1.9, 3.6.1.19
   H2O + 6-Thioinosine-5'-triphosphate => PPi + H+ + 6-Thioinosine 5'-monophosphate  (cytosol)
   Genes: EABAIN_01070

36. NUCLEOSIDE-TRIPHOSPHATASE-RXN (rxn38189_c0), EC 3.6.1.15
   H2O + TTP => Phosphate + H+ + dTDP  (cytosol)
   Genes: EABAIN_05520